Fatty acid elongation in Clostridium botulinum (strain 230613 / Type F)
Subsystem of Path2Models BMID000000142743, a genome-scale metabolic model of Clostridium botulinum (strain 230613 / Type F). It holds 1 reaction and 1 gene.
The model assigns no subsystems; reactions are grouped by the KEGG pathway of their KEGG reaction, so a group may be only a fragment of its pathway. Arrows are two-way because the pipeline did not curate directions.

1. butanoyl-CoA:acetyl-CoA C-butanoyltransferase, EC 2.3.1.155, 2.3.1.16, 2.3.1.9
   CoA + 3-oxohexanoyl-CoA ⇌ acetyl-CoA(4-) + butanoyl-CoA  (intracellular)
   Genes: CBF_3331
   KEGG R01177